Pyrimidine metabolism in Staphylococcus aureus subsp. aureus NCTC 8325
Subsystem of Staphylococcus aureus subsp. aureus NCTC 8325 (ModelSEED/ProjectNotebooks), a genome-scale metabolic model of Staphylococcus aureus subsp. aureus NCTC 8325. It holds 61 reactions and 39 genes.
The model file names no subsystems; reactions are grouped by the subsystem or pathway that their identifiers have in BiGG, VMH, KEGG or MetaCyc, so a group may be only a fragment of its pathway.

1. P1,P4-Bis(5'-nucleosyl)-tetraphosphate nucleotidohydrolase, EC 3.6.1.17
   H2O + UppppU -> UMP + UTP  (cytosol)
   Genes: peg_1858

2. UTP:uridine 5'-phosphotransferase, EC 2.7.1.48
   Uridine + UTP <-> UMP + UDP  (cytosol)
   Genes: peg_1729

3. GTP:uridine 5'-phosphotransferase, EC 2.7.1.48
   Uridine + GTP <-> UMP + GDP  (cytosol)
   Genes: peg_1729

4. ITP:uridine 5'-phosphotransferase, EC 2.7.1.48
   Uridine + ITP <-> UMP + IDP  (cytosol)
   Genes: peg_1729

5. ITP:cytidine 5'-phosphotransferase, EC 2.7.1.48
   ITP + Cytidine <-> IDP + CMP  (cytosol)
   Genes: peg_1407

6. Uridine 5'-monophosphate phosphohydrolase, EC 3.1.3.5
   UMP + H2O -> Uridine + H+ + Phosphate  (cytosol)
   Genes: peg_56 or peg_827

7. ATP:uridine 5'-phosphotransferase, EC 2.7.1.48
   Uridine + ATP <-> UMP + ADP  (cytosol)
   Genes: peg_1729

8. ATP:nucleoside-phosphate phosphotransferase, EC 2.7.4.14, 2.7.4.22, 2.7.4.4
   UMP + ATP <-> ADP + UDP  (cytosol)
   Genes: peg_1180

9. dCTP:uridine 5'-phosphotransferase, EC 2.7.1.48
   dCTP + Uridine <-> dCDP + UMP  (cytosol)
   Genes: peg_1729

10. dUTP:uridine 5'-phosphotransferase, EC 2.7.1.48
   dUTP + Uridine <-> UMP + dUDP  (cytosol)
   Genes: peg_1729

11. dTTP:uridine 5'-phosphotransferase, EC 2.7.1.48
   Uridine + TTP <-> UMP + dTDP  (cytosol)
   Genes: peg_1729

12. dATP:uridine 5'-phosphotransferase, EC 2.7.1.48
   Uridine + dATP <-> UMP + dADP  (cytosol)
   Genes: peg_1729

13. dGTP:uridine 5'-phosphotransferase, EC 2.7.1.48
   Uridine + dGTP <-> UMP + dGDP  (cytosol)
   Genes: peg_1729

14. dGTP:cytidine 5'-phosphotransferase, EC 2.7.1.48
   dGTP + Cytidine <-> dGDP + CMP  (cytosol)
   Genes: peg_1729

15. dATP:cytidine 5'-phosphotransferase, EC 2.7.1.48
   dATP + Cytidine <-> dADP + CMP  (cytosol)
   Genes: peg_1729

16. ATP:dTMP phosphotransferase, EC 2.7.4.12, 2.7.4.13, 2.7.4.9
   ATP + dTMP <-> dTDP + ADP  (cytosol)
   Genes: peg_446

17. ATP:nucleoside-diphosphate phosphatransferase, EC 2.7.4.6
   dTDP + ATP <-> TTP + ADP  (cytosol)
   Genes: peg_1395

18. dTTP:cytidine 5'-phosphotransferase, EC 2.7.1.48
   TTP + Cytidine <-> dTDP + CMP  (cytosol)
   Genes: peg_1729

19. ATP:nucleoside-diphosphate phosphatransferase, EC 2.7.4.6
   dUDP + ATP <-> dUTP + ADP  (cytosol)
   Genes: peg_1395

20. dUTP:cytidine 5'-phosphotransferase, EC 2.7.1.48
   dUTP + Cytidine <-> dUDP + CMP  (cytosol)
   Genes: peg_1729

21. ATP:dTMP phosphotransferase, EC 2.7.4.4, 2.7.4.9
   dUMP + ATP <-> dUDP + ADP  (cytosol)
   Genes: peg_1180

22. ATP:nucleoside-diphosphate phosphatransferase, EC 2.7.4.6
   dCDP + ATP <-> dCTP + ADP  (cytosol)
   Genes: peg_1395

23. dCTP:cytidine 5'-phosphotransferase, EC 2.7.1.48
   dCTP + Cytidine <-> dCDP + CMP  (cytosol)
   Genes: peg_1729

24. ATP:CMP phosphotransferase, EC 2.7.4.14, 2.7.4.25
   dCMP + ATP <-> dCDP + ADP  (cytosol)
   Genes: peg_1407

25. Uridine:orthophosphate ribosyltransferase, EC 2.4.2.2, 2.4.2.3
   Uridine + H+ + Phosphate <-> Ribose 1-phosphate + Uracil  (cytosol)
   Genes: peg_2246

26. UMP:pyrophosphate phosphoribosyltransferase, EC 2.4.2.9
   PRPP + Uracil -> PPi + UMP  (cytosol)
   Genes: peg_1116

27. Uracil hydro-lyase (adding D-ribose 5-phosphate), EC 3.2.-.-, 4.2.1.70
   ribose-5-phosphate + Uracil <-> Pseudouridine 5'-phosphate + H2O  (cytosol)
   Genes: peg_1494 or peg_2340 or peg_1765 or peg_1115 or peg_1193

28. deoxyuridine:orthophosphate 2-deoxy-D-ribosyltransferase, EC 2.4.2.1, 2.4.2.23, 2.4.2.3
   H+ + Phosphate + Deoxyuridine <-> deoxyribose-1-phosphate + Uracil  (cytosol)
   Genes: peg_112 or peg_2246 or peg_2249

29. Cytidine:orthophosphate alpha-D-ribosyltransferase, EC 2.4.2.2
   H+ + Phosphate + Cytidine <-> Ribose 1-phosphate + Cytosine  (cytosol)
   Genes: peg_2246

30. ATP:nucleoside-diphosphate phosphatransferase, EC 2.7.4.6
   ATP + UDP <-> ADP + UTP  (cytosol)
   Genes: peg_1395

31. UTP:cytidine 5'-phosphotransferase, EC 2.7.1.48
   UTP + Cytidine <-> CMP + UDP  (cytosol)
   Genes: peg_1729

32. Ribonucleotide reductase: UTP, EC 1.17.4.2
   trdrd + UTP -> dUTP + trdox + H2O  (cytosol)
   Genes: peg_2786

33. TRDR, EC 1.6.4.5, 1.8.1.9
   trdox + H+ + NADPH <-> NADP + trdrd  (cytosol)
   Genes: peg_1409 or peg_2508 or peg_755

34. 2'-Deoxyuridine 5'-diphosphate:oxidized-thioredoxin, EC 1.17.4.1
   trdrd + UDP -> dUDP + trdox + H2O  (cytosol)
   Genes: peg_716 and peg_714 and peg_715

35. 2'-Deoxycytidine diphosphate:oxidized-thioredoxin 2'-oxidoreductase, EC 1.17.4.1
   CDP + trdrd -> dCDP + trdox + H2O  (cytosol)
   Genes: peg_716 and peg_714 and peg_715

36. Ribonucleotide reductase: CTP, EC 1.17.4.2
   CTP + trdrd -> dCTP + trdox + H2O  (cytosol)
   Genes: peg_2786

37. UTP:ammonia ligase(ADP-forming), EC 6.3.4.2
   NH3 + ATP + UTP <-> CTP + 2 H+ + ADP + Phosphate  (cytosol)
   Genes: peg_2236

38. ATP:nucleoside-diphosphate phosphatransferase, EC 2.7.4.6
   CDP + ATP <-> CTP + ADP  (cytosol)
   Genes: peg_1395

39. UTP:ammonia ligase(ADP-forming), EC 6.3.4.2
   L-Glutamine + ATP + UTP + H2O -> CTP + 2 H+ + ADP + Phosphate + L-Glutamate  (cytosol)
   Genes: peg_2236

40. 2',3'-Cyclic UMP 3'-nucleotidohydrolase, EC 3.1.4.16
   2',3'-Cyclic UMP + H2O -> 3'-UMP  (cytosol)
   Genes: peg_121 or peg_922

41. 2',3'-Cyclic CMP 3'-nucleotidohydrolase, EC 3.1.4.16
   2',3'-Cyclic CMP + H2O -> 3'-CMP  (cytosol)
   Genes: peg_121 or peg_922

42. (S)-Dihydroorotate amidohydrolase, EC 3.5.2.3
   S-Dihydroorotate + H2O <-> H+ + N-Carbamoyl-L-aspartate  (cytosol)
   Genes: peg_1119

43. ATP:CMP phosphotransferase, EC 2.7.4.14, 2.7.4.25
   ATP + CMP <-> CDP + ADP  (cytosol)
   Genes: peg_1407

44. Cytidine-5'-monophosphate phosphohydrolase, EC 3.1.3.5, 3.1.3.91
   CMP + H2O -> H+ + Phosphate + Cytidine  (cytosol)
   Genes: peg_56 or peg_827

45. ATP:cytidine 5'-phosphotransferase, EC 2.7.1.-, 2.7.1.213, 2.7.1.48
   ATP + Cytidine <-> ADP + CMP  (cytosol)
   Genes: peg_1729

46. GTP:cytidine 5'-phosphotransferase, EC 2.7.1.-, 2.7.1.48
   GTP + Cytidine <-> GDP + CMP  (cytosol)
   Genes: peg_1729

47. Cytidine aminohydrolase, EC 3.5.4.5
   H+ + Cytidine + H2O -> Uridine + NH3  (cytosol)
   Genes: peg_1617

48. dCMP aminohydrolase, EC 3.5.4.12
   H+ + dCMP + H2O -> dUMP + NH3  (cytosol)
   Genes: peg_1707

49. 5,10-Methylenetetrahydrofolate:dUMP C-methyltransferase, EC 2.1.1.45
   5-10-Methylenetetrahydrofolate + dUMP -> Dihydrofolate + dTMP  (cytosol)
   Genes: peg_1352

50. ATP:thymidine 5'-phosphotransferase, EC 2.7.1.21
   Thymidine + ATP <-> ADP + dTMP  (cytosol)
   Genes: peg_2228

51. Thymidylate 5'-phosphohydrolase, EC 3.1.3.35, 3.1.3.5
   dTMP + H2O -> H+ + Thymidine + Phosphate  (cytosol)
   Genes: peg_56 or peg_827

52. 5'-nucleotidase (dUMP), EC 3.1.3.5
   dUMP + H2O -> H+ + Phosphate + Deoxyuridine  (cytosol)
   Genes: peg_56 or peg_827 or peg_1090

53. ATP:deoxyuridine 5'-phosphotransferase, EC 2.7.1.21
   ATP + Deoxyuridine <-> dUMP + ADP  (cytosol)
   Genes: peg_2228

54. 2'-Deoxycytidine 5'-monophosphate phosphohydrolase, EC 3.1.3.-, 3.1.3.5
   dCMP + H2O -> Deoxycytidine + H+ + Phosphate  (cytosol)
   Genes: peg_56 or peg_827

55. Deoxycytidine aminohydrolase, EC 3.5.4.14, 3.5.4.5
   Deoxycytidine + H+ + H2O -> NH3 + Deoxyuridine  (cytosol)
   Genes: peg_1617

56. UDPglucose pyrophosphohydrolase, EC 3.6.1.45, 3.6.1.8, 3.6.1.9
   UDP-glucose + H2O -> UMP + Glucose-1-phosphate  (cytosol)
   Genes: peg_827

57. Carbon-dioxide:L-glutamine amido-ligase (ADP-forming,, EC 6.3.5.5
   H2CO3 + L-Glutamine + 2 ATP + H2O -> H+ + Carbamoylphosphate + 2 ADP + Phosphate + L-Glutamate  (cytosol)
   Genes: peg_1121 and peg_1120

58. Carbamoyl-phosphate:L-aspartate carbamoyltransferase, EC 2.1.3.2
   L-Aspartate + Carbamoylphosphate -> 2 H+ + N-Carbamoyl-L-aspartate + Phosphate  (cytosol)
   Genes: peg_1118

59. (S)-Dihydroorotate:oxygen oxidoreductase, EC 1.3.3.1, 1.3.98.1
   O2 + S-Dihydroorotate -> H2O2 + Orotate  (cytosol)
   Genes: peg_2754

60. Orotidine-5'-phosphate:pyrophosphate phosphoribosyltransferase, EC 2.4.2.10
   Orotate + PRPP -> PPi + Orotidylic acid  (cytosol)
   Genes: peg_1123

61. Orotidine-5'-phosphate carboxy-lyase, EC 4.1.1.23
   H+ + Orotidylic acid -> UMP + CO2  (cytosol)
   Genes: peg_1122

Genes: peg_1617, peg_1116, peg_1122, peg_1729, peg_1858, peg_56, peg_827, peg_1407, peg_2246, peg_716, peg_714, peg_715, peg_1494, peg_2340, peg_1765, peg_1115, peg_1193, peg_1118, peg_1395, peg_1180, peg_121, peg_922, peg_1119, peg_1707, peg_1409, peg_2508, peg_755, peg_2786, peg_1352, peg_1090, peg_446, peg_2228, peg_2236, peg_1121, peg_1120, peg_1123, peg_2754, peg_112, peg_2249